MicrobacteriumCGR1_model (morganerobert/MEMOTE-scores-Microbacterium-sp.CGR1-Acidithiobacillus-ferroxidans): Valine, leucine and isoleucine degradation
Organism: an organism or community that the file does not name
6 reactions and 15 genes.
The model file names no subsystems; reactions are grouped by the subsystem or pathway that their identifiers have in BiGG, VMH, KEGG or MetaCyc, so a group may be only a fragment of its pathway.

- (S)-3-Hydroxy-2-methylbutyryl-CoA + NAD+ <-> 2-Methyl-3-acetoacetyl-CoA + H+ + NADH in the cytosol. 3 hydroxyacyl CoA dehydrogenase  2 Methylacetoacetyl CoA (EC 1.1.1.178, 1.1.1.35), encoded by AKG07_11015.
- 2-Methyl-3-acetoacetyl-CoA + CoA <-> Acetyl-CoA + Propanoyl-CoA in the cytosol. acetyl-CoA C-acetyltransferase (EC 2.3.1.16, 2.3.1.9), encoded by AKG07_04340 or AKG07_10620.
- 3-Methylbut-2-enoyl-CoA + ATP + Bicarbonate -> 3-Methylglutaconyl-CoA + ADP + H+ + Phosphate in the cytosol. methylcrotonoyl-CoA carboxylase (EC 6.4.1.4), encoded by AKG07_03645 and AKG07_03650.
- 3-Methyl-2-oxobutanoate + CoA + NAD+ -> CO2 + Isobutyryl-CoA + NADH in the cytosol. 2-oxoisovalerate dehydrogenase (acylating; 3-methyl-2-oxobutanoate) (EC 1.2.1.25), encoded by (AKG07_00305 or AKG07_12065) and (AKG07_00310 or AKG07_12065) and (AKG07_00305 or AKG07_12070) and (AKG07_00310 or AKG07_12070) and (AKG07_12060 or AKG07_00300) and (AKG07_13210 or AKG07_04475 or AKG07_06875).
- (S)-3-Methyl-2-oxopentanoate + CoA + NAD+ -> 2-Methylbutanoyl-CoA + CO2 + NADH in the cytosol. 2-oxoisovalerate dehydrogenase (acylating; 3-methyl-2-oxopentanoate) (EC 1.2.1, 1.2.1.25), encoded by (AKG07_00305 or AKG07_12065) and (AKG07_00310 or AKG07_12065) and (AKG07_00305 or AKG07_12070) and (AKG07_00310 or AKG07_12070) and (AKG07_12060 or AKG07_00300) and (AKG07_13210 or AKG07_04475 or AKG07_06875).
- 2-Methylbutanoyl-CoA + FAD -> Trans-2-Methylbut-2-enoyl-CoA + FADH2 in the cytosol. acyl-CoA dehydrogenase (2-Methyl-butanoyl-CoA) (EC 1.3.99.3), encoded by AKG07_03655.

Genes: AKG07_03655, AKG07_11015, AKG07_04340, AKG07_10620, AKG07_03645, AKG07_03650, AKG07_00305, AKG07_12065, AKG07_00310, AKG07_12070, AKG07_12060, AKG07_00300, AKG07_13210, AKG07_04475, AKG07_06875